Gut microbiome atlas model msp_0013: Lipopolysaccharide biosynthesis
Organism: Ruminococcus bicirculans (metagenomic species pangenome msp_0013)
10 reactions.
The model file names no subsystems; reactions are grouped by the subsystem or pathway that their identifiers have in BiGG, VMH, KEGG or MetaCyc, so a group may be only a fragment of its pathway.

1. 3-Deoxy-D-manno-octulosonate-8-phosphate 8-phosphohydrolase (rxn02404), EC 3.1.3.45
   H2O + 3-Deoxy-D-manno-octulosonate8-phosphate -> Phosphate + H+ + KDO  (cytosol)

2. ADP-D-glycero-D-manno-heptose 6-epimerase (rxn03511), EC 5.1.3.20
   ADP-D-glycero-D-manno-heptose <-> ADP-L-glycero-D-manno-heptose  (cytosol)

3. sedoheptulose 7-phosphate isomerase (rxn03917), EC 5.-.-.-
   Sedoheptulose7-phosphate <-> D-Glycero-D-manno-heptose7-phosphate  (cytosol)

4. UDP-3-O-(3-hydroxymyristoyl)glucosamine acyltransferase (rxn06723), EC 2.3.1.-
   UDP-3-O-(beta-hydroxymyristoyl)-D-glucosamine + HMA -> H+ + UDP-2,3-bis(3-hydroxytetradecanoyl)glucosamine + ACP  (cytosol)

5. UDP-2,3-bis(3-hydroxytetradecanoyl)-beta-D-glucosamine:2,3-bis-(3- (rxn03159), EC 2.4.1.182
   UDP-2,3-bis(3-hydroxytetradecanoyl)glucosamine + Lipid X <-> UDP + Lipid A disaccharide  (cytosol)

6. ATP:2,3,2',3'-tetrakis(3-hydroxytetradecanoyl)-D-glucosaminyl-beta- (rxn03181), EC 2.7.1.130
   ATP + Lipid A disaccharide -> ADP + Lipid IV(A)  (cytosol)

7. 3-deoxy-D-manno-octulosonic acid transferase (rxn03182), EC 2.-.-.-
   CMP-KDO + Lipid IV(A) <-> CMP + KDO-lipid IV(A)  (cytosol)

8. 3-deoxy-D-manno-octulosonic acid transferase (rxn03439), EC 2.-.-.-
   CMP-KDO + KDO-lipid IV(A) <-> CMP + kdo2-lipid iva  (cytosol)

9. Endotoxin Synthesis (lauroyl transferase) (rxn06865), EC 2.3.1.-
   kdo2-lipid iva + Dodecanoyl-ACP -> Lauroyl-KDO2-lipid IV(A) + ACP  (cytosol)

10. (R)-3-Hydroxytetradecanoly-[acyl-carrier-protein]:UDP-N-acetyl- (rxn06729), EC 2.3.1.129
   UDP-N-acetylglucosamine + HMA -> UDP-3-O-(beta-hydroxymyristoyl)-N-acetylglucosamine + ACP  (cytosol)